Pathogenic Escherichia coli infection - Escherichia coli O150:H5 SE15 (commensal)
KEGG pathway ese05130
Organism: Escherichia coli O150:H5 SE15 (commensal) (Prokaryotes > Bacteria > Enterobacteria > Escherichia)
Projected from a reference pathway through KEGG orthologs, so not all of it need apply to this organism.
Class: Human Diseases > Infectious disease: bacterial

Genes
ECSF_1344: glyceraldehyde-3-phosphate dehydrogenase [K00134; EC 1.2.1.12]
ECSF_1640: glyceraldehyde-3-phosphate dehydrogenase [K00134; EC 1.2.1.12]
